Listeria_monocytogenes_SLCC_2540 (opencobra/cobratoolbox): Glyoxylate and dicarboxylate metabolism
Organism: Listeria monocytogenes
9 reactions and 4 genes.

1. formate dehydrogenase, EC 1.2.1.2
   NAD+ + Formate => CO2 + NADH  (cytosol)
   Genes: 879089.6.peg.2626 or 879089.6.peg.2624

2. Glycolaldehyde dehydrogenase, EC 1.2.1.21
   H2O + NAD+ + glycolaldehyde => 2 H+ + NADH + glycolate  (cytosol)

3. Glycolate dehydrogenase (NAD)
   NAD+ + glycolate <=> H+ + NADH + glyoxylate  (cytosol)

4. glyoxalate carboligase, EC 4.1.1.47
   H+ + 2 glyoxylate => CO2 + 2-Hydroxy-3-oxopropanoate  (cytosol)

5. tartronate semialdehyde reductase, EC 1.1.1, 1.1.1.60
   H+ + NADH + 2-Hydroxy-3-oxopropanoate <=> NAD+ + D-glycerate  (cytosol)
   Genes: 879089.6.peg.1007

6. tartronate semialdehyde reductase, NADP
   H+ + NADPH + 2-Hydroxy-3-oxopropanoate => NADP+ + D-glycerate  (cytosol)
   Genes: 879089.6.peg.1007

7. Glycolate dehydrogenase (NAD), EC 1.1.1.26, 1.1.1.29, 1.1.1.79
   H+ + NADH + glyoxylate => NAD+ + glycolate  (cytosol)
   Genes: 879089.6.peg.88 and 879089.6.peg.88

8. Glycolate dehydrogenase (NADP), EC 1.1.1.79
   H+ + NADPH + glyoxylate => NADP+ + glycolate  (cytosol)
   Genes: 879089.6.peg.88 and 879089.6.peg.88

9. lacaldehyde reductase (S-propane-1,2-diol forming), EC 1.1.1.77
   H+ + NADH + (S)-lactaldehyde <=> (S)-propane-1,2-diol + NAD+  (cytosol)

Genes: 879089.6.peg.2626, 879089.6.peg.2624, 879089.6.peg.88, 879089.6.peg.1007